A KEGG organism pathway
Organism: Rickettsia rickettsii Iowa (Prokaryotes > Bacteria > Alphaproteobacteria > Rickettsia)
Derived from the reference map by orthology, which does not show that the pathway is active here.

Reaction sequence 1 (genes listed for only part of it):
Step 1: Chorismate <=> 4-Hydroxybenzoate. Reaction R01302. No gene is listed for this step.
Step 2: 4-Hydroxybenzoate + all-trans-Polyprenyl diphosphate <=> 4-Hydroxy-3-polyprenylbenzoate. all-trans-Polyprenyl diphosphate + 4-Hydroxybenzoate <=> 4-Hydroxy-3-polyprenylbenzoate + Diphosphate (R05000, EC 2.5.1.39). Catalysed by 4-hydroxybenzoate polyprenyltransferase: RrIowa_1250.
Step 3: 4-Hydroxy-3-polyprenylbenzoate <=> 2-Polyprenylphenol. 2-Polyprenylphenol + CO2 <=> 4-Hydroxy-3-polyprenylbenzoate (R04985, EC 4.1.1.98). Catalysed by 4-hydroxy-3-polyprenylbenzoate decarboxylase: RrIowa_1491; flavin prenyltransferase: RrIowa_0950.
Step 4: 2-Polyprenylphenol <=> 2-Polyprenyl-6-hydroxyphenol. Reaction R08768. No gene is listed for this step.
Step 5: 2-Polyprenyl-6-hydroxyphenol <=> 2-Polyprenyl-6-methoxyphenol. 2-Polyprenyl-6-hydroxyphenol + S-Adenosyl-L-methionine <=> 2-Polyprenyl-6-methoxyphenol + S-Adenosyl-L-homocysteine (R08769, EC 2.1.1.222). Catalysed by 2-polyprenyl-6-hydroxyphenyl methylase / 3-demethylubiquinone-9 3-methyltransferase: RrIowa_1140.
Step 6: 2-Polyprenyl-6-methoxyphenol <=> 2-Methoxy-6-all-trans-polyprenyl-1,4-benzoquinol. 2-Polyprenyl-6-methoxyphenol + Oxygen <=> 2-Methoxy-6-all-trans-polyprenyl-1,4-benzoquinol + H2O (R12658, EC 1.14.13.-). Catalysed by 2-octaprenyl-6-methoxyphenol hydroxylase: RrIowa_1008.
Step 7: 2-Methoxy-6-all-trans-polyprenyl-1,4-benzoquinol <=> 5-Methoxy-2-methyl-3-(all-trans-polyprenyl)benzene-1,4-diol. S-Adenosyl-L-methionine + 2-Methoxy-6-all-trans-polyprenyl-1,4-benzoquinol <=> S-Adenosyl-L-homocysteine + 5-Methoxy-2-methyl-3-(all-trans-polyprenyl)benzene-1,4-diol (R09737, EC 2.1.1.201). Catalysed by demethylmenaquinone methyltransferase / 2-methoxy-6-polyprenyl-1,4-benzoquinol methylase: ubiE (RrIowa_1235).
Step 8: 5-Methoxy-2-methyl-3-(all-trans-polyprenyl)benzene-1,4-diol <=> 3-Demethylubiquinol. 5-Methoxy-2-methyl-3-(all-trans-polyprenyl)benzene-1,4-diol + Reduced acceptor + Oxygen <=> 3-Demethylubiquinol + Acceptor + H2O (R12067, EC 1.14.99.60). Catalysed by 3-demethoxyubiquinol 3-hydroxylase: RrIowa_0294.
Step 9: 3-Demethylubiquinol <=> Ubiquinol. S-Adenosyl-L-methionine + 3-Demethylubiquinol <=> S-Adenosyl-L-homocysteine + Ubiquinol (R12657, EC 2.1.1.64). Catalysed by 2-polyprenyl-6-hydroxyphenyl methylase / 3-demethylubiquinone-9 3-methyltransferase: RrIowa_1140.

Reaction sequence 2 (genes listed for only part of it):
Step 1: L-Aspartate <=> 4-Phospho-L-aspartate. ATP + L-Aspartate <=> ADP + 4-Phospho-L-aspartate (R00480, EC 2.7.2.4). Catalysed by aspartate kinase: RrIowa_1371.
Step 2: 4-Phospho-L-aspartate <=> L-Aspartate 4-semialdehyde. L-Aspartate 4-semialdehyde + Orthophosphate + NADP+ <=> 4-Phospho-L-aspartate + NADPH + H+ (R02291, EC 1.2.1.11). Catalysed by aspartate-semialdehyde dehydrogenase: RrIowa_0513.
Step 3: L-Aspartate 4-semialdehyde <=> (2S,4S)-4-Hydroxy-2,3,4,5-tetrahydrodipicolinate. L-Aspartate 4-semialdehyde + Pyruvate <=> (2S,4S)-4-Hydroxy-2,3,4,5-tetrahydrodipicolinate + H2O (R10147, EC 4.3.3.7). Catalysed by 4-hydroxy-tetrahydrodipicolinate synthase: RrIowa_0709.
Step 4: (2S,4S)-4-Hydroxy-2,3,4,5-tetrahydrodipicolinate <=> 2,3,4,5-Tetrahydrodipicolinate. 2,3,4,5-Tetrahydrodipicolinate + NAD+ + H2O <=> (2S,4S)-4-Hydroxy-2,3,4,5-tetrahydrodipicolinate + NADH + H+ (R04198, EC 1.17.1.8). Catalysed by 4-hydroxy-tetrahydrodipicolinate reductase: RrIowa_0233. Alternatively: 2,3,4,5-Tetrahydrodipicolinate + NADP+ + H2O <=> (2S,4S)-4-Hydroxy-2,3,4,5-tetrahydrodipicolinate + NADPH + H+ (R04199, EC 1.17.1.8). Catalysed by 4-hydroxy-tetrahydrodipicolinate reductase: RrIowa_0233.
Step 5: 2,3,4,5-Tetrahydrodipicolinate <=> LL-2,6-Diaminoheptanedioate. Reaction R07613. No gene is listed for this step.
Step 6: LL-2,6-Diaminoheptanedioate <=> meso-2,6-Diaminoheptanedioate (R02735, EC 5.1.1.7). Catalysed by diaminopimelate epimerase: RrIowa_0691.
Step 7: meso-2,6-Diaminoheptanedioate <=> L-Lysine. Reaction R00451. No gene is listed for this step.

Reaction sequence 3 (genes listed for only part of it):
Step 1: L-Glutamate <=> L-Glutamyl-tRNA(Glu). tRNA(Glu) + L-Glutamate + ATP <=> L-Glutamyl-tRNA(Glu) + Diphosphate + AMP (R05578, EC 6.1.1.17). Catalysed by glutamyl-tRNA synthetase: RrIowa_0535, RrIowa_1141.
Step 2: L-Glutamyl-tRNA(Glu) <=> (S)-4-Amino-5-oxopentanoate. Reaction R04109. No gene is listed for this step.
Step 3: (S)-4-Amino-5-oxopentanoate <=> 5-Aminolevulinate. Reaction R02272. No gene is listed for this step.
Step 4: 5-Aminolevulinate <=> Porphobilinogen. 2 5-Aminolevulinate <=> Porphobilinogen + 2 H2O (R00036, EC 4.2.1.24). Catalysed by porphobilinogen synthase: RrIowa_0945.
Step 5: Porphobilinogen <=> Hydroxymethylbilane. 4 Porphobilinogen + H2O <=> Hydroxymethylbilane + 4 Ammonia (R00084, EC 2.5.1.61). Catalysed by hydroxymethylbilane synthase: RrIowa_0898.
Step 6: Hydroxymethylbilane <=> Uroporphyrinogen III. Reaction R03165. No gene is listed for this step.
Step 7: Uroporphyrinogen III <=> Coproporphyrinogen III. Uroporphyrinogen III <=> Coproporphyrinogen III + 4 CO2 (R03197, EC 4.1.1.37). Catalysed by uroporphyrinogen decarboxylase: RrIowa_1604.
Step 8: Coproporphyrinogen III <=> Protoporphyrinogen IX. Coproporphyrinogen III + Oxygen <=> Protoporphyrinogen IX + 2 CO2 + 2 H2O (R03220, EC 1.3.3.3). Catalysed by coproporphyrinogen III oxidase: RrIowa_1598.
Step 9: Protoporphyrinogen IX => Protoporphyrin. Protoporphyrinogen IX + 3 Acceptor <=> Protoporphyrin + 3 Reduced acceptor (R12605, EC 1.3.99.-). Catalysed by protoporphyrinogen IX oxidase: RrIowa_1602.
Step 10: Protoporphyrin <=> Heme. Protoporphyrin + Fe2+ <=> Heme + 2 H+ (R00310, EC 4.98.1.1). Catalysed by protoporphyrin/coproporphyrin ferrochelatase: RrIowa_1603.

Reaction sequence 4 (genes listed for only part of it):
Step 1: Acetyl-CoA + Oxaloacetate <=> Citrate. Citrate + CoA <=> Acetyl-CoA + H2O + Oxaloacetate (R00351, EC 2.3.3.1). Catalysed by citrate synthase: RrIowa_1533.
Step 2: Citrate <=> cis-Aconitate. Citrate <=> cis-Aconitate + H2O (R01325, EC 4.2.1.3). Catalysed by aconitate hydratase A / 2-methylisocitrate dehydratase: RrIowa_1443.
Step 3: cis-Aconitate <=> Isocitrate. Isocitrate <=> cis-Aconitate + H2O (R01900, EC 4.2.1.3). Catalysed by aconitate hydratase A / 2-methylisocitrate dehydratase: RrIowa_1443.
Step 4: Isocitrate <=> Glyoxylate. Reaction R00479. No gene is listed for this step.
Step 5: Acetyl-CoA + Glyoxylate => (S)-Malate. Reaction R00472 or R00473 then R10612. No gene is listed for this step.
Step 6: (S)-Malate <=> Oxaloacetate. (S)-Malate + NAD+ <=> Oxaloacetate + NADH + H+ (R00342, EC 1.1.1.37). Catalysed by malate dehydrogenase: RrIowa_0618.

Further reactions:
  trans-Anhydromevalonate 5-phosphate <=> Isopentenyl phosphate. trans-Anhydromevalonate 5-phosphate <=> Isopentenyl phosphate + CO2 (R12895, EC 4.1.1.126). Catalysed by flavin prenyltransferase: RrIowa_0950.
  Isopentenyl diphosphate <=> Dimethylallyl diphosphate (R01123, EC 5.3.3.2). Catalysed by isopentenyl-diphosphate Delta-isomerase: RrIowa_0882.
  3-Methyl-2-oxobutanoic acid <=> L-Valine. L-Valine + 2-Oxoglutarate <=> 3-Methyl-2-oxobutanoic acid + L-Glutamate (R01214, EC 2.6.1.42). Catalysed by branched-chain amino acid aminotransferase: RrIowa_0708.
  (S)-3-Methyl-2-oxopentanoic acid <=> L-Isoleucine. L-Isoleucine + 2-Oxoglutarate <=> (S)-3-Methyl-2-oxopentanoic acid + L-Glutamate (R02199, EC 2.6.1.42). Catalysed by branched-chain amino acid aminotransferase: RrIowa_0708.
  Glycine <=> L-Serine. 5,10-Methylenetetrahydrofolate + Glycine + H2O <=> Tetrahydrofolate + L-Serine (R00945, EC 2.1.2.1). Catalysed by glycine hydroxymethyltransferase: RrIowa_1353.
  Glycine <=> Ammonia. Glycine + Tetrahydrofolate + NAD+ <=> 5,10-Methylenetetrahydrofolate + Ammonia + CO2 + NADH + H+ (R01221, EC 1.4.1.27). Catalysed by dihydrolipoyl dehydrogenase: RrIowa_0912, RrIowa_1449.
  Demethylmenaquinol <=> Menaquinol. Demethylmenaquinol + S-Adenosyl-L-methionine <=> Menaquinol + S-Adenosyl-L-homocysteine (R09736, EC 2.1.1.163). Catalysed by demethylmenaquinone methyltransferase / 2-methoxy-6-polyprenyl-1,4-benzoquinol methylase: ubiE.
  D-Mannose 6-phosphate <=> D-Mannose 1-phosphate (R01818, EC 5.4.2.8). Catalysed by phosphomannomutase: RrIowa_0786.
  D-Mannose 1-phosphate <=> GDP-mannose. GTP + D-Mannose 1-phosphate <=> Diphosphate + GDP-mannose (R00885, EC 2.7.7.13). Catalysed by mannose-1-phosphate guanylyltransferase: RrIowa_1237.
  Glycine <=> 5-Aminolevulinate. Succinyl-CoA + Glycine <=> 5-Aminolevulinate + CoA + CO2 (R00830, EC 2.3.1.37). Catalysed by 5-aminolevulinate synthase: RrIowa_1528.
  Anthraniloyl-CoA <=> 2-Methylquinolin-4-ol. Anthraniloyl-CoA + 2 Malonyl-CoA <=> 2-Methylquinolin-4-ol + 3 CO2 + 3 CoA (R12049, EC 2.3.1.-). Catalysed by acyl carrier protein: RrIowa_1393.
  L-Methionine <=> S-Adenosyl-L-methionine. Orthophosphate + Diphosphate + S-Adenosyl-L-methionine <=> ATP + L-Methionine + H2O (R00177, EC 2.5.1.6). Catalysed by S-adenosylmethionine synthetase: RrIowa_1415.
  Ammonia <=> L-Glutamine. ATP + L-Glutamate + Ammonia <=> ADP + Orthophosphate + L-Glutamine (R00253, EC 6.3.1.2). Catalysed by glutamine synthetase: RrIowa_0801.
  dTDP-4-dehydro-beta-L-rhamnose <=> dTDP-L-rhamnose. dTDP-L-rhamnose + NADP+ <=> dTDP-4-dehydro-beta-L-rhamnose + NADPH + H+ (R02777, EC 1.1.1.133). Catalysed by dTDP-4-dehydrorhamnose reductase: RrIowa_0546.
  Phenylpyruvate <=> L-Phenylalanine. L-Phenylalanine + 2-Oxoglutarate <=> Phenylpyruvate + L-Glutamate (R00694, EC 2.6.1.1). Catalysed by aspartate aminotransferase: RrIowa_0153.
  trans,trans-Farnesyl diphosphate <=> di-trans,poly-cis-Undecaprenyl diphosphate. trans,trans-Farnesyl diphosphate + 8 Isopentenyl diphosphate <=> di-trans,poly-cis-Undecaprenyl diphosphate + 8 Diphosphate (R06447, EC 2.5.1.31). Catalysed by undecaprenyl diphosphate synthase: RrIowa_0705.
  trans,trans-Farnesyl diphosphate <=> all-trans-Octaprenyl diphosphate. trans,trans-Farnesyl diphosphate + 5 Isopentenyl diphosphate <=> all-trans-Octaprenyl diphosphate + 5 Diphosphate (R09248, EC 2.5.1.90). Catalysed by octaprenyl-diphosphate synthase: RrIowa_0859.
  Acyl-carrier protein + Malonyl-CoA <=> Malonyl-[acyl-carrier protein]. Malonyl-CoA + Acyl-carrier protein <=> CoA + Malonyl-[acyl-carrier protein] (R01626, EC 2.3.1.39). Catalysed by [acyl-carrier-protein] S-malonyltransferase: RrIowa_1330.
  cis-beta-D-Glucosyl-2-hydroxycinnamate <=> cis-2-Hydroxycinnamate. cis-beta-D-Glucosyl-2-hydroxycinnamate + H2O <=> cis-2-Hydroxycinnamate + D-Glucose (R04998, EC 3.2.1.21). Catalysed by beta-glucosidase: RrIowa_1297.
  Malonyl-CoA <=> Dodecanoyl-[acyl-carrier protein]. Malonyl-CoA + Acetyl-CoA <=> Dodecanoyl-[acyl-carrier protein] (R11671). Catalysed by 3-oxoacyl-[acyl-carrier protein] reductase: RrIowa_1392; enoyl-[acyl-carrier protein] reductase I: RrIowa_0588; [acyl-carrier-protein] S-malonyltransferase: RrIowa_1330.
  L-Aspartate <=> Oxaloacetate. L-Aspartate + 2-Oxoglutarate <=> Oxaloacetate + L-Glutamate (R00355, EC 2.6.1.1). Catalysed by aspartate aminotransferase: RrIowa_0153.
  Pyruvate <=> Acetyl-CoA. Pyruvate + CoA + NAD+ <=> Acetyl-CoA + CO2 + NADH + H+ (R00209, EC 1.2.1.104). Catalysed by pyruvate dehydrogenase E1 component subunit alpha: RrIowa_0418; pyruvate dehydrogenase E1 component subunit beta: RrIowa_0419; dihydrolipoyl dehydrogenase: RrIowa_0912, RrIowa_1449; pyruvate dehydrogenase E2 component (dihydrolipoyllysine-residue acetyltransferase): RrIowa_0826.
  4-Coumarate <=> 4-Hydroxystyrene. 4-Coumarate <=> 4-Hydroxystyrene + CO2 (R02952, EC 4.1.1.102). Catalysed by flavin prenyltransferase: RrIowa_0950.
  L-Tyrosine <=> 3-(4-Hydroxyphenyl)pyruvate. L-Tyrosine + 2-Oxoglutarate <=> 3-(4-Hydroxyphenyl)pyruvate + L-Glutamate (R00734, EC 2.6.1.1). Catalysed by aspartate aminotransferase: RrIowa_0153.
  Dimethylallyl diphosphate <=> tRNA containing 6-isopentenyladenosine. Dimethylallyl diphosphate + tRNA adenine <=> Diphosphate + tRNA containing 6-isopentenyladenosine (R01122, EC 2.5.1.75). Catalysed by tRNA dimethylallyltransferase: RrIowa_0784.
  2-Oxoglutarate <=> Succinyl-CoA. 2-Oxoglutarate + CoA + NAD+ <=> Succinyl-CoA + CO2 + NADH + H+ (R08549, EC 1.2.1.105). Catalysed by 2-oxoglutarate dehydrogenase E1 component: RrIowa_0282; dihydrolipoyl dehydrogenase: RrIowa_0912, RrIowa_1449; 2-oxoglutarate dehydrogenase E2 component (dihydrolipoamide succinyltransferase): RrIowa_0280.
  N-Acetyl-L-glutamate <=> N-Acetyl-L-glutamate 5-phosphate. ATP + N-Acetyl-L-glutamate <=> ADP + N-Acetyl-L-glutamate 5-phosphate (R02649, EC 2.7.2.8). Catalysed by acetylglutamate kinase: RrIowa_0176.
  Uroporphyrinogen I <=> Coproporphyrinogen I. Uroporphyrinogen I <=> Coproporphyrinogen I + 4 CO2 (R04972, EC 4.1.1.37). Catalysed by uroporphyrinogen decarboxylase: RrIowa_1604.
  Heme <=> Heme O. Heme + H2O + trans,trans-Farnesyl diphosphate <=> Heme O + Diphosphate (R07411, EC 2.5.1.141). Catalysed by heme o synthase: RrIowa_0560.
  Heme O <=> Heme A. Heme O + H2O + 2 Acceptor <=> Heme A + 2 Reduced acceptor (R07412, EC 1.17.99.9). Catalysed by heme a synthase: RrIowa_0412.
  2-Oxo-5-methylthiopentanoic acid <=> Homomethionine. 2-Oxo-5-methylthiopentanoic acid + L-Amino acid <=> Homomethionine + 2-Oxo acid (R08622, EC 2.6.1.-). Catalysed by branched-chain amino acid aminotransferase: RrIowa_0708.
  CDP-diacylglycerol <=> Phosphatidylserine. CDP-diacylglycerol + L-Serine <=> CMP + Phosphatidylserine (R01800, EC 2.7.8.8). Catalysed by CDP-diacylglycerol---serine O-phosphatidyltransferase: RrIowa_0394.
  Phosphatidylserine <=> Phosphatidylethanolamine. Phosphatidylserine <=> Phosphatidylethanolamine + CO2 (R02055, EC 4.1.1.65). Catalysed by phosphatidylserine decarboxylase: RrIowa_0393.
  Phosphatidylethanolamine <=> Phosphatidate. Phosphatidylethanolamine + H2O <=> Ethanolamine + Phosphatidate (R02051, EC 3.1.4.4). Catalysed by phospholipase D: RrIowa_1488.
  Phosphatidate <=> CDP-diacylglycerol. CTP + Phosphatidate <=> Diphosphate + CDP-diacylglycerol (R01799, EC 2.7.7.41). Catalysed by phosphatidate cytidylyltransferase: RrIowa_0704.
  Phosphatidylcholine <=> Phosphatidate. Phosphatidylcholine + H2O <=> Phosphatidate + Choline (R01310, EC 3.1.4.4). Catalysed by phospholipase D: RrIowa_1488.
  Phosphatidate <=> 1-Acyl-sn-glycerol 3-phosphate. Phosphatidate + CoA <=> 1-Acyl-sn-glycerol 3-phosphate + Acyl-CoA (R02241, EC 2.3.1.51). Catalysed by 1-acyl-sn-glycerol-3-phosphate acyltransferase: RrIowa_0843.
  ADP <=> ATP. ATP + NDP <=> ADP + Nucleoside triphosphate (R00331, EC 2.7.4.6). Catalysed by nucleoside-diphosphate kinase: RrIowa_0108.
  sn-Glycerol 3-phosphate <=> Glycerone phosphate. sn-Glycerol 3-phosphate + NAD+ <=> Glycerone phosphate + NADH + H+ (R00842, EC 1.1.1.94). Catalysed by glycerol-3-phosphate dehydrogenase (NAD(P)+): RrIowa_0734.
  sn-Glycerol 3-phosphate <=> Glycerone phosphate. sn-Glycerol 3-phosphate + NADP+ <=> Glycerone phosphate + NADPH + H+ (R00844, EC 1.1.1.94). Catalysed by glycerol-3-phosphate dehydrogenase (NAD(P)+): RrIowa_0734.
  2-Polyprenyl-6-methoxyphenol <=> 2-Polyprenyl-6-methoxy-1,4-benzoquinone. 2-Polyprenyl-6-methoxyphenol + Oxygen <=> 2-Polyprenyl-6-methoxy-1,4-benzoquinone + H2O (R08773, EC 1.14.13.-). Catalysed by 2-octaprenyl-6-methoxyphenol hydroxylase: RrIowa_1008.
  2-Polyprenyl-6-methoxy-1,4-benzoquinone <=> 2-Polyprenyl-3-methyl-6-methoxy-1,4-benzoquinone. 2-Polyprenyl-6-methoxy-1,4-benzoquinone + S-Adenosyl-L-methionine <=> 2-Polyprenyl-3-methyl-6-methoxy-1,4-benzoquinone + S-Adenosyl-L-homocysteine (R08774). Catalysed by demethylmenaquinone methyltransferase / 2-methoxy-6-polyprenyl-1,4-benzoquinol methylase: ubiE.
  2-Polyprenyl-3-methyl-6-methoxy-1,4-benzoquinone <=> 2-Polyprenyl-3-methyl-5-hydroxy-6-methoxy-1,4-benzoquinone. 2-Polyprenyl-3-methyl-6-methoxy-1,4-benzoquinone + Reduced acceptor + Oxygen <=> 2-Polyprenyl-3-methyl-5-hydroxy-6-methoxy-1,4-benzoquinone + Acceptor + H2O (R08775, EC 1.14.13.-). Catalysed by 3-demethoxyubiquinol 3-hydroxylase: RrIowa_0294.
  D-Ribose 5-phosphate <=> D-Ribulose 5-phosphate (R01056, EC 5.3.1.6). Catalysed by ribose 5-phosphate isomerase B: RrIowa_0483.
  2-Oxoadipate <=> Glutaryl-CoA. 2-Oxoadipate + CoA + NAD+ <=> Glutaryl-CoA + CO2 + NADH + H+ (R01933, EC 1.2.1.-). Catalysed by dihydrolipoyl dehydrogenase: RrIowa_0912, RrIowa_1449; 2-oxoglutarate dehydrogenase E2 component (dihydrolipoamide succinyltransferase): RrIowa_0280.
  Propanoyl-CoA <=> (S)-Methylmalonyl-CoA. ATP + Propanoyl-CoA + HCO3- <=> ADP + Orthophosphate + (S)-Methylmalonyl-CoA (R01859, EC 6.4.1.3). Catalysed by propionyl-CoA carboxylase alpha subunit: RrIowa_1135; propionyl-CoA carboxylase beta subunit: RrIowa_1136.
  Isocitrate <=> Oxalosuccinate. Isocitrate + NADP+ <=> Oxalosuccinate + NADPH + H+ (R01899, EC 1.1.1.42). Catalysed by isocitrate dehydrogenase: RrIowa_0425.
  Oxalosuccinate <=> 2-Oxoglutarate. Oxalosuccinate <=> 2-Oxoglutarate + CO2 (R00268, EC 1.1.1.42). Catalysed by isocitrate dehydrogenase: RrIowa_0425.
  (S)-Malate <=> Fumarate. (S)-Malate <=> Fumarate + H2O (R01082, EC 4.2.1.2). Catalysed by fumarate hydratase, class II: RrIowa_1204.
  1D-myo-Inositol 3-phosphate <=> myo-Inositol. 1D-myo-Inositol 3-phosphate + H2O <=> myo-Inositol + Orthophosphate (R01187, EC 3.1.3.25). Catalysed by myo-inositol-1(or 4)-monophosphatase: RrIowa_0391.
  Succinate <=> Succinyl-CoA. ATP + Succinate + CoA <=> ADP + Orthophosphate + Succinyl-CoA (R00405, EC 6.2.1.5). Catalysed by succinyl-CoA synthetase alpha subunit: RrIowa_0712; succinyl-CoA synthetase beta subunit: RrIowa_0713.
  Succinate <=> Fumarate. Quinone + Succinate <=> Hydroquinone + Fumarate (R02164, EC 1.3.5.1). Catalysed by succinate dehydrogenase flavoprotein subunit: RrIowa_0211; succinate dehydrogenase iron-sulfur subunit: RrIowa_0091; succinate dehydrogenase cytochrome b subunit: RrIowa_0209; succinate dehydrogenase membrane anchor subunit: RrIowa_0210.
  Fe-coproporphyrin III <=> Coproporphyrin III. Fe-coproporphyrin III + 2 H+ <=> Coproporphyrin III + Fe2+ (R11329, EC 4.99.1.9). Catalysed by protoporphyrin/coproporphyrin ferrochelatase: RrIowa_1603.
  AMP <=> ADP. ATP + AMP <=> 2 ADP (R00127, EC 2.7.4.3). Catalysed by adenylate kinase: RrIowa_1176.
  L-Leucine <=> 4-Methyl-2-oxopentanoate. L-Leucine + 2-Oxoglutarate <=> 4-Methyl-2-oxopentanoate + L-Glutamate (R01090, EC 2.6.1.42). Catalysed by branched-chain amino acid aminotransferase: RrIowa_0708.
  Apo-[acyl-carrier protein] <=> Acyl-carrier protein. CoA + Apo-[acyl-carrier protein] <=> Adenosine 3',5'-bisphosphate + Acyl-carrier protein (R01625, EC 2.7.8.7). Catalysed by holo-[acyl-carrier protein] synthase: RrIowa_1048.
  Prunasin <=> Mandelonitrile. Prunasin + H2O <=> Mandelonitrile + D-Glucose (R02558, EC 3.2.1.21). Catalysed by beta-glucosidase: RrIowa_1297.
  Prunasin <=> Amygdalin. Prunasin + D-Glucose <=> Amygdalin + H2O (R02985, EC 3.2.1.21). Catalysed by beta-glucosidase: RrIowa_1297.
  1-(5-Phospho-D-ribosyl)-5-amino-4-imidazolecarboxylate <=> 1-(5'-Phosphoribosyl)-5-amino-4-(N-succinocarboxamide)-imidazole. ATP + 1-(5-Phospho-D-ribosyl)-5-amino-4-imidazolecarboxylate + L-Aspartate <=> ADP + Orthophosphate + 1-(5'-Phosphoribosyl)-5-amino-4-(N-succinocarboxamide)-imidazole (R04591, EC 6.3.2.6). Catalysed by phosphoribosylaminoimidazole-succinocarboxamide synthase: RrIowa_0355.
  2-Octaprenyl-6-methoxy-1,4-benzoquinone <=> 2-Octaprenyl-3-methyl-6-methoxy-1,4-benzoquinone. 2-Octaprenyl-6-methoxy-1,4-benzoquinone + S-Adenosyl-L-methionine <=> 2-Octaprenyl-3-methyl-6-methoxy-1,4-benzoquinone + S-Adenosyl-L-homocysteine (R04990). Catalysed by demethylmenaquinone methyltransferase / 2-methoxy-6-polyprenyl-1,4-benzoquinol methylase: ubiE.
  2-Octaprenyl-3-methyl-5-hydroxy-6-methoxy-1,4-benzoquinone <=> Ubiquinone-8. 2-Octaprenyl-3-methyl-5-hydroxy-6-methoxy-1,4-benzoquinone + S-Adenosyl-L-methionine <=> Ubiquinone-8 + S-Adenosyl-L-homocysteine (R05614, EC 2.1.1.64). Catalysed by 2-polyprenyl-6-hydroxyphenyl methylase / 3-demethylubiquinone-9 3-methyltransferase: RrIowa_1140.
  Enzyme N6-(dihydrolipoyl)lysine + NAD+ <=> Enzyme N6-(lipoyl)lysine + NADH + H+ (R07618, EC 1.8.1.4). Catalysed by dihydrolipoyl dehydrogenase: RrIowa_0912, RrIowa_1449.

Other genes on the map:
  RrIowa_0808: pyruvate,phosphate dikinase [K01006; EC 2.7.9.1]

Name of this pathway: Biosynthesis of secondary metabolites - Rickettsia rickettsii Iowa
KEGG pathway rrj01110
Class: Pathway map

Related pathways:
  Glycolysis / Gluconeogenesis; Citrate cycle (TCA cycle); Ubiquinone and other terpenoid-quinone biosynthesis; Arginine biosynthesis; Purine metabolism; Alanine, aspartate and glutamate metabolism; Glycine, serine and threonine metabolism; Monobactam biosynthesis; Cysteine and methionine metabolism; Valine, leucine and isoleucine degradation; Valine, leucine and isoleucine biosynthesis; Lysine biosynthesis; Phenylalanine, tyrosine and tryptophan biosynthesis; Cyanoamino acid metabolism; Starch and sucrose metabolism; Streptomycin biosynthesis; Glycerophospholipid metabolism; Glyoxylate and dicarboxylate metabolism; Butanoate metabolism; Pantothenate and CoA biosynthesis; Porphyrin metabolism; Terpenoid backbone biosynthesis; Biosynthesis of various plant secondary metabolites
